One subsystem of 59620.0 (lanl/friendlyNets), a genome-scale metabolic model of uncultured Clostridium sp.: 17 reactions and 36 genes.
The model file names no subsystems; reactions are grouped by the subsystem or pathway that their identifiers have in BiGG, VMH, KEGG or MetaCyc, so a group may be only a fragment of its pathway.

1. ATP:D-ribose 5-phosphotransferase, EC 2.7.1.15
   D-Ribose + ATP => ADP + H+ + ribose-5-phosphate  (cytosol)
   Genes: SCK03225.1 or SCJ98498.1

2. D-ribose-5-phosphate aldose-ketose-isomerase, EC 5.3.1.6
   ribose-5-phosphate <=> D-Ribulose5-phosphate  (cytosol)
   Genes: SCK03155.1 or SCK01545.1

3. D-Ribulose-5-phosphate 3-epimerase, EC 5.1.3.1
   D-Ribulose5-phosphate <=> D-Xylulose5-phosphate  (cytosol)
   Genes: SCJ49062.1 or SCJ95689.1

4. Sedoheptulose-7-phosphate:D-glyceraldehyde-3-phosphate glycolaldehyde transferase, EC 2.2.1.1
   Glyceraldehyde3-phosphate + Sedoheptulose7-phosphate <=> ribose-5-phosphate + D-Xylulose5-phosphate  (cytosol)
   Genes: SCJ31357.1 or SCJ86023.1 or SCJ21630.1 or SCJ10935.1 or SCJ86033.1 or SCJ31325.1 or SCJ21595.1 or SCJ10897.1

5. ATP:D-ribose-5-phosphate diphosphotransferase, EC 2.7.6.1
   ATP + ribose-5-phosphate <=> AMP + H+ + PRPP  (cytosol)
   Genes: SCJ86288.1 or SCJ95108.1 or SCK03625.1

6. D-Ribose 1,5-phosphomutase, EC 5.4.2.2, 5.4.2.7
   Ribose 1-phosphate <=> ribose-5-phosphate  (cytosol)
   Genes: SCJ92808.1 or SCJ53908.1 or SCJ10856.1

7. D-arabino-hex-3-ulose-6-phosphate formaldehyde-lyase (D-ribulose-5-phosphate-forming), EC 4.1.2.43
   Formaldehyde + D-Ribulose5-phosphate => D-arabino-6-Phospho-hex-3-ulose  (cytosol)

8. D-arabino-hex-3-ulose-6-phosphate isomerase, EC 5.3.1.27
   D-arabino-6-Phospho-hex-3-ulose => 6-O-phosphonato-beta-D-fructofuranose  (cytosol)

9. ATP:2-dehydro-3-deoxy-D-gluconate 6-phosphotransferase, EC 2.7.1.178, 2.7.1.45
   ATP + 2-keto-3-deoxygluconate => ADP + H+ + 2-Keto-3-deoxy-6-phosphogluconate  (cytosol)
   Genes: SCJ07520.1 or SCJ23731.1 or SCJ91492.1 or SCJ94192.1

10. 2-dehydro-3-deoxy-D-gluconate-6-phosphate D-glyceraldehyde-3-phosphate-lyase, EC 4.1.2.-, 4.1.2.14
   2-Keto-3-deoxy-6-phosphogluconate <=> Pyruvate + Glyceraldehyde3-phosphate  (cytosol)
   Genes: SCJ94196.1 or SCJ07463.1 or SCJ23763.1 or SCJ91484.1

11. sedoheptulose-7-phosphate:D-glyceraldehyde-3-phosphate glyceronetransferase, EC 2.2.1.2
   Sedoheptulose7-phosphate + Glyceraldehyde3-phosphate <=> D-fructose-6-phosphate + D-Erythrose4-phosphate  (cytosol)
   Genes: SCJ11009.1 or SCJ86045.1 or SCJ06124.1

12. 2-deoxy-D-ribose-5-phosphate acetaldehyde-lyase (D-glyceraldehyde-3-phosphate-forming), EC 4.1.2.4
   deoxyribose-5-phosphate <=> Acetaldehyde + Glyceraldehyde3-phosphate  (cytosol)
   Genes: SCJ92791.1 or SCJ97647.1

13. TRANSALDOL-RXN, EC 2.2.1.2
   Glyceraldehyde3-phosphate + Sedoheptulose7-phosphate => D-Erythrose4-phosphate + 6-O-phosphonato-beta-D-fructofuranose  (cytosol)

14. 6-Phospho-D-glucono-1,5-lactone lactonohydrolase, EC 3.1.1.31
   6-phospho-D-glucono-1-5-lactone + H2O => 6-Phospho-D-gluconate + H+  (cytosol)
   Genes: SCI86059.1 or SCJ88552.1

15. 2-Deoxy-D-ribose 1-phosphate 1,5-phosphomutase, EC 5.4.2.7
   deoxyribose-1-phosphate <=> deoxyribose-5-phosphate  (cytosol)
   Genes: SCJ92808.1 or SCJ53908.1 or SCJ10856.1

16. Deoxyribokinase, EC 2.7.1.15
   ADP + H+ + deoxyribose-5-phosphate <=> ATP + Thyminose  (cytosol)
   Genes: SCK03225.1 or SCJ98498.1

17. ATP:D-Gluconate 6-phosphotransferase, EC 2.7.1.12
   GLCN + ATP => ADP + H+ + 6-Phospho-D-gluconate  (cytosol)
   Genes: SCK01841.1

Genes: SCJ94196.1, SCJ07463.1, SCJ23763.1, SCJ91484.1, SCK03155.1, SCK01545.1, SCK03225.1, SCJ98498.1, SCJ07520.1, SCJ23731.1, SCJ91492.1, SCJ94192.1, SCJ49062.1, SCJ95689.1, SCI86059.1, SCJ88552.1, SCJ11009.1, SCJ86045.1, SCJ06124.1, SCJ92808.1, SCJ53908.1, SCJ10856.1, SCJ92791.1, SCJ97647.1, SCJ86288.1, SCJ95108.1, SCK03625.1, SCJ31357.1, SCJ86023.1, SCJ21630.1, SCJ10935.1, SCJ86033.1, SCJ31325.1, SCJ21595.1, SCJ10897.1, SCK01841.1

Subsystem: Pentose phosphate pathway